AGORA2 Enterococcus faecalis EnGen0253: Ascorbate and aldarate metabolism
Organism: Enterococcus faecalis EnGen0253
5 reactions and 7 genes.

reaction | equation | compartment | EC | gene rule | PMID
L-ascorbate 6-phosphate lactonase | L-ascorbate-6-phosphate + H2O → 3-keto-L-gulonate-6-phosphate + H+ | cytosol | 3.1.1.- | U9C_RS10365 | -
galactarate dehydratase | D-Galactarate → 5-Dehydro-4-deoxy-D-glucarate + H2O | cytosol | 4.2.1.42 | WP_002359895.1 or U9C_RS14555 or WP_002378507.1 or U9C_RS14470 | -
glucarate dehydratase | D-glucarate(2-) → 5-Dehydro-4-deoxy-D-glucarate + H2O | cytosol | 4.2.1.40 | WP_010730005.1 | -
D-glucarate hydro-lyase | D-glucarate(2-) → 2-Dehydro-3-deoxy-D-glucarate + H2O | cytosol | 4.2.1.40 | WP_010730005.1 | -
L-Gulono-1,4-lactone lactonohydrolase | L-gulono-1,4-lactone + H2O ⇌ L-gulonate + H+ | cytosol | - | WP_010729892.1 | -

Genes: U9C_RS10365, WP_002359895.1, U9C_RS14555, WP_002378507.1, U9C_RS14470, WP_010730005.1, WP_010729892.1